One subsystem of Bacillus_amyloliquefaciens_strain_ONU_553_SEED_model (emmamglass/reconstructor), a genome-scale metabolic model of Bacillus amyloliquefaciens: 7 reactions and 5 genes.
The model file names no subsystems; reactions are grouped by the subsystem or pathway that their identifiers have in BiGG, VMH, KEGG or MetaCyc, so a group may be only a fragment of its pathway.

1. UDP N acetylmuramoyl L alanyl D glutamate L lysine gamma ligase ADP forming, EC 6.3.2.7
   ATP + L-Lysine + UDP-N-acetylmuramoyl-L-alanyl-D-glutamate ⇌ ADP + Phosphate + H+ + UDP-N-acetylmuramoyl-L-alanyl-D-glutamyl-L-lysine  (cytosol_0)
   Genes: fig|1390.556.peg.2421

2. Undecaprenyl-diphosphate phosphohydrolase, EC 3.6.1.27
   H2O + Bactoprenyl diphosphate → Phosphate + 2 H+ + Undecaprenylphosphate  (cytosol_0)
   Genes: fig|1390.556.peg.2927

3. UDPMurAcoyl L Ala D gamma Glu L Lys D Ala D Ala undecaprenyl phosphate phospho N acetylmuramoyl pentapeptide transferase, EC 2.7.8.13
   Undecaprenylphosphate + UDPMurAc(oyl-L-Ala-D-gamma-Glu-L-Lys-D-Ala-D-Ala) ⇌ UMP + MurAc(oyl-L-Ala-D-gamma-Glu-L-Lys-D-Ala-D-Ala)-diphospho- undecaprenol  (cytosol_0)
   Genes: fig|1390.556.peg.1587

4. UDP N acetylmuramoyl L alanyl gamma D glutamyl meso 2 6 diaminopimeloyl D alanyl D alanine undecaprenyl phosphate phospho N acetylmuramoyl pentapeptide transferase, EC 2.7.8.13
   Undecaprenylphosphate + UDP-N-acetylmuramoyl-L-alanyl-D-glutamyl-6-carboxy-L-lysyl-D-alanyl- D-alanine ⇌ UMP + Undecaprenyl-diphospho-N-acetylmuramoyl-L-alanyl-D-glutamyl-meso-2-6-diaminopimeloyl-D-alanyl-D-alanine  (cytosol_0)
   Genes: fig|1390.556.peg.1587

5. UDP N acetyl D glucosamine undecaprenyl diphospho N acetylmuramoyl L alanyl gamma D glutamyl meso 2 6 diaminopimeloyl D alanyl D alanine 4 beta N acetylglucosaminlytransferase, EC 2.4.1.227
   UDP-N-acetylglucosamine + Undecaprenyl-diphospho-N-acetylmuramoyl-L-alanyl-D-glutamyl-meso-2-6-diaminopimeloyl-D-alanyl-D-alanine ⇌ UDP + Undecaprenyl-diphospho-N-acetylmuramoyl--N-acetylglucosamine-L-ala-D-glu-meso-2-6-diaminopimeloyl-D-ala-D-ala  (cytosol_0)
   Genes: fig|1390.556.peg.1590

6. UDP N acetyl D glucosamine N acetyl alpha D muramyloyl L Ala gamma D Glu L Lys D Ala D Ala diphosphoundecaprenol 4 beta N acetylglucosaminlytransferase, EC 2.4.1.227
   UDP-N-acetylglucosamine + MurAc(oyl-L-Ala-D-gamma-Glu-L-Lys-D-Ala-D-Ala)-diphospho- undecaprenol ⇌ UDP + Undecaprenyl-diphospho-N-acetylmuramoyl-(N-acetylglucosamine)-L-alanyl-gamma-D-glutamyl-L-lysyl-D-alanyl-D-alanine  (cytosol_0)
   Genes: fig|1390.556.peg.1590

7. Undecaprenyl diphospho N acetylmuramoyl N acetylglucosamine L alanyl gamma D glutamyl L lysyl D alanyl D alanine ammonia ligase ADP forming, EC 6.3.5.-
   ATP + NH3 + Undecaprenyl-diphospho-N-acetylmuramoyl-(N-acetylglucosamine)-L-alanyl-gamma-D-glutamyl-L-lysyl-D-alanyl-D-alanine → ADP + Phosphate + H+ + Undecaprenyl-diphospho-N-acetylmuramoyl-(N-acetylglucosamine)-L-alanyl-D-isoglutaminyl-L-lysyl-D-alanyl-D-alanine  (cytosol_0)
   Genes: fig|1390.556.peg.1821

Genes: fig|1390.556.peg.1590, fig|1390.556.peg.1587, fig|1390.556.peg.2421, fig|1390.556.peg.1821, fig|1390.556.peg.2927

Subsystem: Peptidoglycan biosynthesis